Results_IEM_Recon3DStar (opencobra/COBRA.papers): Tetrahydrobiopterin metabolism
Organism: Homo sapiens
17 reactions and 9 genes.

- Tetrahydrobiopterin-4a-carbinolamine -> H2O + 6,7-Dihydrobiopterin in the cytosol. Tetrahydrobiopterin-4A-Carbinolamine Dehydratase (EC 1.1.1.133), encoded by PCBD1 or PCBD1. PMID 9893952. interaction between peroxisomes and ER (some enzymes on the outer membrane) NJ
- 5-Methyltetrahydrofolate + 6,7-Dihydrobiopterin -> H+ + Tetrahydrobiopterin + 5,10-Methylenetetrahydrofolate in the cytosol. 6, 7-Dihydropteridine Reduction (EC 3.5.2.3), no gene assigned. PMID 3735413.
- O2 + Tetrahydrobiopterin + L-Phenylalanine -> H2O + 6,7-Dihydrobiopterin + L-Tyrosine in the cytosol. L-Phenylalanine, Tetrahydrobiopterin:Oxygen Oxidoreductase (4-Hydroxylating) Phenylalanine, Tyrosine And Tryptophan Biosynthesis (EC 1.2.4.4), encoded by PAH. PMID 11839747, 12387880, 15576032.
- H+ + Nicotinamide adenine dinucleotide - reduced + 6,7-Dihydrobiopterin -> Nicotinamide adenine dinucleotide + Tetrahydrobiopterin in the cytosol. 6, 7-Dihydropteridine Reductase, encoded by QDPR.
- O2 + Tetrahydrobiopterin + L-Tryptophan -> H2O + 5-Hydroxy-L-tryptophan + 6,7-Dihydrobiopterin in the cytosol. L-Tryptophan, Tetrahydrobiopterin:Oxygen Oxidoreductase (5-Hydroxylating) (EC 1.4.3.5), encoded by TPH1 or TPH2. PMID 6088736, 9601034.
- H+ + Nicotinamide adenine dinucleotide phosphate - reduced + 6,7-Dihydrobiopterin -> Nicotinamide adenine dinucleotide phosphate + Tetrahydrobiopterin in the cytosol. NADPH:6, 7-Dihydropteridine Oxidoreductase Ec:1.5.1.34, encoded by QDPR.
- Tetrahydrobiopterin-4a-carbinolamine <-> H2O + 7,8-Dihydrobiopterin in the cytosol. 4A-Hydroxytetrahydrobiopterin Dehydratase (EC 3.1.2.2), no gene assigned. PMID 10092594, 10578051, 16103133, 16940157, 9153233.
- O2'-4a-cyclic-tetrahydrobiopterin <-> 7,8-Dihydrobiopterin in the cytosol. RE2660C (EC 3.5.1.14), no gene assigned. PMID 9518469.
- Tetrahydrobiopterin-4a-carbinolamine <-> H2O + 7,8-Dihydrobiopterin in the nucleus. 4A-Hydroxytetrahydrobiopterin Dehydratase (EC 3.1.2.2), encoded by PCBD1 or PCBD2. PMID 10092594, 10578051, 16103133, 16940157, 9153233. IT - BiGG equivalent to C04308 is ptd2meeta_SC which has a yeast specific formula
- O2'-4a-cyclic-tetrahydrobiopterin <-> 7,8-Dihydrobiopterin in the nucleus. 4A-Hydroxytetrahydrobiopterin Dehydratase (EC 3.5.1.15), encoded by PCBD1 or PCBD2. PMID 10837925, 8252036.
- Tetrahydrobiopterin-4a-carbinolamine <-> H2O + O2'-4a-cyclic-tetrahydrobiopterin in the cytosol. 4A-Hydroxytetrahydrobiopterin Dehydratase (EC 2.3.1.16), no gene assigned. PMID 10407780, 7923814, 9568246, 9920399.
- Tetrahydrobiopterin-4a-carbinolamine <-> H2O + O2'-4a-cyclic-tetrahydrobiopterin in the nucleus. 4A-Hydroxytetrahydrobiopterin Dehydratase (EC 2.3.1.16), encoded by PCBD1 or PCBD2. PMID 10407780, 7923814, 9568246, 9920399.
- H2O + GTP -> H+ + Formate + 2-Amino-4-hydroxy-6-(erythro-1,2,3-trihydroxypropyl)dihydropteridine triphosphate in the cytosol. GTP Cyclohydrolase I, encoded by GCH1.
- 2-Amino-4-hydroxy-6-(erythro-1,2,3-trihydroxypropyl)dihydropteridine triphosphate -> Inorganic triphosphate + 6-Pyruvoyl-5,6,7,8-tetrahydropterin in the cytosol. 6-Pyruvoyltetrahydropterin Synthase, encoded by PTS. PMID 11274214, 1528846, 1988962.
- 2 H+ + 2 Nicotinamide adenine dinucleotide phosphate - reduced + 6-Pyruvoyl-5,6,7,8-tetrahydropterin -> 2 Nicotinamide adenine dinucleotide phosphate + Tetrahydrobiopterin in the cytosol. Sepiapterin Reductase (EC 1.5.99.6), encoded by SPR. PMID 10657958.
- H+ + Nicotinamide adenine dinucleotide phosphate - reduced + 6-Pyruvoyl-5,6,7,8-tetrahydropterin -> Nicotinamide adenine dinucleotide phosphate + 6-Lactoyl-5,6,7,8-tetrahydropterin in the cytosol. 6-Lactoyl-5, 6, 7, 8-Tetrahydropterin:NADP+ 2-Oxidoreductase (EC 2.3.1.16), encoded by SPR. PMID 10706581, 1121274, 1679347, 3194209, 6378901, 8241273.
- H+ + Nicotinamide adenine dinucleotide phosphate - reduced + 6-Lactoyl-5,6,7,8-tetrahydropterin -> Nicotinamide adenine dinucleotide phosphate + Tetrahydrobiopterin in the cytosol. Tetrahydrobiopterin:NADP+ Oxidoreductase (EC 1.2.4.4), encoded by SPR. PMID 11839747, 12387880, 15576032.